One subsystem of Path2Models BMID000000140815, a genome-scale metabolic model of Haemophilus influenzae (strain 86-028NP): 22 reactions and 44 genes.
The model assigns no subsystems; reactions are grouped by the KEGG pathway of their KEGG reaction, so a group may be only a fragment of its pathway. Arrows are two-way because the pipeline did not curate directions.

- ADP + phosphate + succinyl-CoA(5-) ⇌ CoA + succinate(2-) + ATP in the intracellular. Succinate:CoA ligase (ADP-forming) (EC 6.2.1.4, 6.2.1.5), encoded by NTHI1367 or NTHI1368. KEGG R00405.
- H(+) + succinate(2-) + FAD ⇌ H(+) + FADH2 + fumarate(2-) in the intracellular. Succinate:(acceptor) oxidoreductase (EC 1.3.5.1, 1.3.99.1), encoded by NTHI0998 or NTHI0999 or NTHI1000 or NTHI1002. KEGG R00408.
- H2O + fumarate(2-) ⇌ (S)-malate in the intracellular. (S)-malate hydro-lyase (fumarate-forming) (EC 4.2.1.2), encoded by NTHI1749 or MetaCyc_GJ89_1626_MONOMER. KEGG R01082.
- H(+) + NADH(2-) + oxaloacetate ⇌ NAD(+) + (S)-malate in the intracellular. (S)-malate:NAD+ oxidoreductase (EC 1.1.1.299, 1.1.1.37, 1.1.1.38), encoded by NTHI1381 or MetaCyc_GJ89_1288_MONOMER. KEGG R00342.
- succinyl-CoA(5-) + (S)-malate ⇌ (S)-malyl-CoA + succinate(2-) in the intracellular. succinyl-CoA:malate CoA-transferase (EC 2.8.3.-), encoded by NTHI1367 or NTHI1368. KEGG R00406.
- H(+) + NADH(2-) + (6R)-5,10-methylenetetrahydrofolate ⇌ 5-methyltetrahydrofolate(2-) + NAD(+) in the intracellular. 5-methyltetrahydrofolate:NAD+ oxidoreductase (EC 1.5.1.20), encoded by NTHI1686 or MetaCyc_GJ89_1566_MONOMER. KEGG R07168.
- CoA + acetoacetyl-CoA(4-) ⇌ 2 acetyl-CoA(4-) in the intracellular. Acetyl-CoA:acetyl-CoA C-acetyltransferase (EC 2.3.1.16, 2.3.1.9), encoded by NTHI0932. KEGG R00238.
- CoA + acetyl phosphate(2-) ⇌ acetyl-CoA(4-) + phosphate in the intracellular. acetyl-CoA:phosphate acetyltransferase (EC 2.3.1.8), encoded by NTHI1374 or MetaCyc_GJ89_1281_MONOMER. KEGG R00230.
- H(+) + malonyl-CoA(5-) + ADP + phosphate ⇌ acetyl-CoA(4-) + ATP + bicarbonate in the intracellular. Acetyl-CoA:carbon-dioxide ligase (ADP-forming) (EC 6.4.1.2), encoded by NTHI0528 or NTHI1144 or NTHI1145 or NTHI1904. KEGG R00742.
- pyruvate + ATP + bicarbonate ⇌ H(+) + oxaloacetate + ADP + phosphate in the intracellular. Pyruvate:carbon-dioxide ligase (ADP-forming) (EC 6.4.1.1), encoded by MetaCyc_GJ89_1088_MONOMER. KEGG R00344.
- H(+) + oxaloacetate + phosphate ⇌ CO(2) + H2O + phosphoenolpyruvate in the intracellular. phosphate:oxaloacetate carboxy-lyase (adding phosphate;phosphoenolpyruvate-forming) (EC 4.1.1.31), encoded by NTHI1403 or NTHI0973. KEGG R00345.
- H(+) + CO(2) + reduced ferredoxin + acetyl-CoA(4-) ⇌ CoA + oxidized ferredoxin + pyruvate in the intracellular. pyruvate:ferredoxin 2-oxidoreductase (CoA-acetylating) (EC 1.2.7.-, 1.2.7.1), encoded by NTHI0269 or NTHI1933 or NTHI1934 or NTHI1935. KEGG R01196.
- 2 H(+) + CO(2) + 2 reduced ferredoxin + succinyl-CoA(5-) ⇌ CoA + 2 oxidized ferredoxin + 2-oxoglutarate in the intracellular. 2-oxoglutarate:ferredoxin oxidoreductase (decarboxylating) (EC 1.2.7.3), encoded by NTHI1935 or NTHI1963 or NTHI1964. KEGG R01197.
- H2O + pyruvate + ATP ⇌ 2 H(+) + AMP + phosphoenolpyruvate + phosphate in the intracellular. ATP:pyruvate,water phosphotransferase (EC 2.7.9.2), encoded by NTHI1479. KEGG R00199.
- formate + NADP(+) ⇌ CO(2) + NADPH in the intracellular. formate:NADP+ oxidoreductase (EC 1.2.1.2, 1.2.1.43), encoded by NTHI0007 or NTHI0010 or NTHI0011 or MetaCyc_GJ89_7_MONOMER or MetaCyc_GJ89_8_MONOMER. KEGG R00134.
- CoA + citrate + ATP ⇌ acetyl-CoA(4-) + oxaloacetate + ADP + phosphate in the intracellular. acetyl-CoA:oxaloacetate C-acetyltransferase [(pro-S)-carboxymethyl-forming, ADP-phosphorylating] (EC 2.3.3.8, 4.1.3.6), encoded by NTHI0029 or NTHI0030 or NTHI0031. KEGG R00352.
- acetyl-CoA(4-) + oxaloacetate ⇌ (3S)-citryl-CoA(6-) in the intracellular. (3S)-citryl-CoA oxaloacetate-lyase (acetyl-CoA-forming) (EC 4.1.3.34), encoded by MetaCyc_GJ89_23_MONOMER. KEGG R00354.
- acetyl phosphate(2-) + ADP ⇌ acetate + ATP in the intracellular. ATP:acetate phosphotransferase (EC 2.7.2.1, 2.7.2.15), encoded by NTHI1375 or MetaCyc_GJ89_1282_MONOMER. KEGG R00315.
- (6R)-5,10-methylenetetrahydrofolate + NADP(+) ⇌ (6R)-5,10-methenyltetrahydrofolate + NADPH in the intracellular. 5,10-methylenetetrahydrofolate:NADP+ oxidoreductase (EC 1.5.1.5), encoded by NTHI0864 or MetaCyc_GJ89_824_MONOMER. KEGG R01220.
- H2O + (6R)-5,10-methenyltetrahydrofolate ⇌ H(+) + 10-formyltetrahydrofolate(2-) in the intracellular. 5,10-Methenyltetrahydrofolate 5-hydrolase (decyclizing) (EC 3.5.4.9, 6.3.4.3), encoded by NTHI0864 or MetaCyc_GJ89_824_MONOMER. KEGG R01655.
- ATP + formate + (6S)-5,6,7,8-tetrahydrofolate ⇌ 10-formyltetrahydrofolate(2-) + ADP + phosphate in the intracellular. Formate:tetrahydrofolate ligase (ADP-forming) (EC 3.5.4.9, 6.3.4.3), encoded by NTHI1051 or NTHI1706 or MetaCyc_GJ89_824_MONOMER. KEGG R00943.
- H2O + cis-aconitate(3-) ⇌ citrate in the intracellular. citrate hydro-lyase (cis-aconitate-forming) (EC 4.2.1.3, 4.2.1.4), no gene assigned. KEGG R01325.

Subsystem: Carbon fixation pathways in prokaryotes